One subsystem of Path2Models BMID000000141726, a genome-scale metabolic model of Bacteroides thetaiotaomicron (strain ATCC 29148 / DSM 2079 / NCTC 10582 / E50 / VPI-5482): 37 reactions and 64 genes.
The model assigns no subsystems; reactions are grouped by the KEGG pathway of their KEGG reaction, so a group may be only a fragment of its pathway. Arrows are two-way because the pipeline did not curate directions.

1. acetyl-CoA:phosphate acetyltransferase, EC 2.3.1.8
   CoA + acetyl phosphate(2-) ⇌ acetyl-CoA(4-) + phosphate  (intracellular)
   Genes: BT_3692 or MetaCyc_GJXV_3758_MONOMER

2. acetyl-CoA:3-methyl-2-oxobutanoate C-acetyltransferase (thioester-hydrolysing, carboxymethyl-forming), EC 2.3.3.13, 4.1.3.12
   H2O + acetyl-CoA(4-) + 3-methyl-2-oxobutanoate ⇌ H(+) + CoA + (2S)-2-isopropylmalate(2-)  (intracellular)
   Genes: BT_1861 or MetaCyc_GJXV_1891_MONOMER or MetaCyc_GJXV_1894_MONOMER

3. Acetyl-CoA:formate C-acetyltransferase, EC 1.97.1.4, 2.3.1.54
   CoA + pyruvate ⇌ acetyl-CoA(4-) + formate  (intracellular)
   Genes: BT_2955 or BT_4738 or BT_0309 or BT_3186 or MetaCyc_GJXV_3018_MONOMER or MetaCyc_GJXV_4821_MONOMER

4. acetyl adenylate:CoA acetyltransferase, EC 6.2.1.1
   H(+) + AMP + acetyl-CoA(4-) ⇌ CoA + acetyl AMP  (intracellular)
   Genes: BT_3755

5. ATP:acetate adenylyltransferase, EC 6.2.1.1
   H(+) + acetate + ATP ⇌ diphosphate(3-) + acetyl AMP  (intracellular)
   Genes: BT_3755

6. ATP:pyruvate,phosphate phosphotransferase, EC 2.7.9.1
   pyruvate + ATP + phosphate ⇌ H(+) + diphosphate(3-) + AMP + phosphoenolpyruvate  (intracellular)
   Genes: BT_0644 or MetaCyc_GJXV_646_MONOMER

7. ATP:pyruvate 2-O-phosphotransferase, EC 2.7.1.40
   pyruvate + ATP ⇌ H(+) + ADP + phosphoenolpyruvate  (intracellular)
   Genes: BT_2841 or BT_3925 or MetaCyc_GJXV_2904_MONOMER

8. ATP:oxaloacetate carboxy-lyase (transphosphorylating;phosphoenolpyruvate-forming), EC 4.1.1.49
   CO(2) + ADP + phosphoenolpyruvate ⇌ ATP + oxaloacetate  (intracellular)
   Genes: BT_2790 or MetaCyc_GJXV_2850_MONOMER

9. (S)-malate:NAD+ oxidoreductase, EC 1.1.1.299, 1.1.1.37, 1.1.1.38
   H(+) + NADH(2-) + oxaloacetate ⇌ NAD(+) + (S)-malate  (intracellular)
   Genes: BT_2510 or BT_3911

10. (S)-malate hydro-lyase (fumarate-forming), EC 4.2.1.2
   H2O + fumarate(2-) ⇌ (S)-malate  (intracellular)
   Genes: BT_2256 or MetaCyc_GJXV_2814_MONOMER

11. (S)-Malate:NADP+ oxidoreductase(oxaloacetate-decarboxylating), EC 1.1.1.38, 1.1.1.39, 1.1.1.40, 4.1.1.3
   CO(2) + pyruvate + NADPH ⇌ NADP(+) + (S)-malate  (intracellular)
   Genes: BT_1969 or MetaCyc_GJXV_2558_MONOMER or MetaCyc_GJXV_3987_MONOMER or MetaCyc_GJXV_2008_MONOMER

12. (S)-malate:NAD+ oxidoreductase (decarboxylating), EC 1.1.1.38, 1.1.1.39, 1.1.1.40, 4.1.1.3
   NAD(+) + (S)-malate ⇌ NADH(2-) + CO(2) + pyruvate  (intracellular)
   Genes: BT_1969 or MetaCyc_GJXV_2008_MONOMER

13. oxaloacetate carboxy-lyase (pyruvate-forming), EC 1.1.1.38, 1.1.1.40, 4.1.1.-, 4.1.1.3
   H(+) + oxaloacetate ⇌ CO(2) + pyruvate  (intracellular)
   Genes: BT_1689 or BT_1696 or BT_1697 or MetaCyc_GJXV_1722_MONOMER or MetaCyc_GJXV_1729_MONOMER

14. pyruvate:ubiquinone oxidoreductase, EC 1.2.5.1
   H2O + pyruvate + Ubiquinone ⇌ CO(2) + acetate + Ubiquinol  (intracellular)
   Genes: BT_1820 or BT_1822

15. ATP:acetate phosphotransferase, EC 2.7.2.1, 2.7.2.15
   acetyl phosphate(2-) + ADP ⇌ acetate + ATP  (intracellular)
   Genes: BT_3693 or MetaCyc_GJXV_3759_MONOMER

16. diphosphate:acetate phosphotransferase, EC 2.7.2.12
   acetyl phosphate(2-) + phosphate ⇌ diphosphate(3-) + acetate  (intracellular)
   Genes: BT_3693

17. Acetate:CoA ligase (ADP-forming), EC 6.2.1.13
   CoA + acetate + ATP ⇌ acetyl-CoA(4-) + ADP + phosphate  (intracellular)
   Genes: BT_3755 or MetaCyc_GJXV_2987_MONOMER

18. Acetyl-CoA:carbon-dioxide ligase (ADP-forming), EC 6.4.1.2
   H(+) + malonyl-CoA(5-) + ADP + phosphate ⇌ acetyl-CoA(4-) + ATP + bicarbonate  (intracellular)
   Genes: BT_1449 or BT_1915

19. Pyruvate:carbon-dioxide ligase (ADP-forming), EC 6.4.1.1
   pyruvate + ATP + bicarbonate ⇌ H(+) + oxaloacetate + ADP + phosphate  (intracellular)
   Genes: BT_1697 or BT_1689 or BT_1696 or MetaCyc_GJXV_1216_MONOMER or MetaCyc_GJXV_1730_MONOMER or MetaCyc_GJXV_1954_MONOMER

20. phosphate:oxaloacetate carboxy-lyase (adding phosphate;phosphoenolpyruvate-forming), EC 4.1.1.31
   H(+) + oxaloacetate + phosphate ⇌ CO(2) + H2O + phosphoenolpyruvate  (intracellular)
   Genes: BT_2790

21. pyruvate:thiamin diphosphate acetaldehydetransferase (decarboxylating), EC 1.2.4.1, 2.2.1.6, 4.1.1.1
   H(+) + H(+) + pyruvate + Thiamine diphosphate ⇌ CO(2) + 2-Hydroxyethyl-ThPP  (intracellular)
   Genes: BT_2076 or BT_2077 or BT_0309 or BT_3186 or MetaCyc_GJXV_1853_MONOMER or MetaCyc_GJXV_1855_MONOMER

22. R03270, EC 1.2.4.1
   H(+) + [Dihydrolipoyllysine-residue acetyltransferase] S-acetyldihydrolipoyllysine + Thiamine diphosphate ⇌ 2-Hydroxyethyl-ThPP + Enzyme N6-(lipoyl)lysine  (intracellular)
   Genes: BT_0309 or BT_3186

23. enzyme N6-(dihydrolipoyl)lysine:NAD+ oxidoreductase, EC 1.8.1.4
   H(+) + NADH(2-) + Enzyme N6-(lipoyl)lysine ⇌ dihydrolipoylprotein + NAD(+)  (intracellular)
   Genes: BT_0309 or BT_3186 or BT_0311 or BT_0329 or BT_0330 or BT_0331 or BT_0333 or BT_2836 or BT_2837 or BT_0312

24. acetyl-CoA:enzyme N6-(dihydrolipoyl)lysine S-acetyltransferase, EC 2.3.1.12
   dihydrolipoylprotein + acetyl-CoA(4-) ⇌ CoA + [Dihydrolipoyllysine-residue acetyltransferase] S-acetyldihydrolipoyllysine  (intracellular)
   Genes: BT_0309 or BT_3186

25. (R)-Lactate:NAD+ oxidoreductase, EC 1.1.1.28
   H(+) + NADH(2-) + pyruvate ⇌ (R)-lactate + NAD(+)  (intracellular)
   Genes: BT_1575 or MetaCyc_GJXV_1604_MONOMER

26. (R)-S-Lactoylglutathione hydrolase, EC 3.1.2.6
   H(+) + (R)-lactate + glutathione ⇌ (R)-S-lactoylglutathionate(1-) + H2O  (intracellular)

27. (R)-S-Lactoylglutathione methylglyoxal-lyase (isomerizing), EC 4.4.1.5
   methylglyoxal + glutathione ⇌ (R)-S-lactoylglutathionate(1-)  (intracellular)
   Genes: BT_1580 or MetaCyc_GJXV_1609_MONOMER

28. (S)-Lactate:NAD+ oxidoreductase, EC 1.1.1.27
   H(+) + NADH(2-) + pyruvate ⇌ (S)-lactate + NAD(+)  (intracellular)
   Genes: MetaCyc_GJXV_3987_MONOMER

29. acetaldehyde:NAD+ oxidoreductase (CoA-acetylating), EC 1.2.1.10
   H(+) + NADH(2-) + acetyl-CoA(4-) ⇌ CoA + acetaldehyde + NAD(+)  (intracellular)

30. pyruvate:ferredoxin 2-oxidoreductase (CoA-acetylating), EC 1.2.7.-, 1.2.7.1
   H(+) + CO(2) + reduced ferredoxin + acetyl-CoA(4-) ⇌ CoA + oxidized ferredoxin + pyruvate  (intracellular)
   Genes: BT_0309 or BT_2955 or BT_3186 or BT_4738 or BT_1747 or MetaCyc_GJXV_1780_MONOMER

31. NTP:pyruvate O2-phosphotransferase, EC 2.7.1.40
   pyruvate + ribonucleoside triphosphate ⇌ ribonucleoside diphosphate + phosphoenolpyruvate  (intracellular)
   Genes: BT_2841

32. GTP:oxaloacetate carboxy-lyase (adding GTP;phosphoenolpyruvate-forming), EC 4.1.1.32
   H(+) + oxaloacetate + GTP ⇌ CO(2) + GDP(2-) + phosphoenolpyruvate  (intracellular)
   Genes: BT_2790

33. ITP:oxaloacetate carboxy-lyase (adding ITP; phosphoenolpyruvate-forming), EC 4.1.1.32, 4.1.1.49
   H(+) + CO(2) + phosphoenolpyruvate + IDP ⇌ ITP(3-) + oxaloacetate  (intracellular)
   Genes: BT_2790

34. (S)-malate:NADP+ oxidoreductase, EC 1.1.1.299, 1.1.1.82
   H(+) + oxaloacetate + NADPH ⇌ NADP(+) + (S)-malate  (intracellular)
   Genes: BT_2510 or BT_3911 or MetaCyc_GJXV_2558_MONOMER or MetaCyc_GJXV_3987_MONOMER

35. acetyl-CoA:glyoxylate C-acetyltransferase (thioester-hydrolysing, carboxymethyl-forming), EC 2.3.3.9, 4.1.3.2
   H2O + acetyl-CoA(4-) + glyoxylate ⇌ H(+) + CoA + (S)-malate  (intracellular)

36. ATP:pyruvate,water phosphotransferase, EC 2.7.9.2
   H2O + pyruvate + ATP ⇌ 2 H(+) + AMP + phosphoenolpyruvate + phosphate  (intracellular)
   Genes: BT_2841 or MetaCyc_GJXV_2011_MONOMER

37. Succinate:ubiquinone oxidoreductase, EC 1.3.5.1
   succinate(2-) + Ubiquinone ⇌ Ubiquinol + fumarate(2-)  (intracellular)
   Genes: BT_3053 or BT_3054 or BT_3055

Genes: BT_2841, BT_3925, MetaCyc_GJXV_2904_MONOMER, BT_0309, BT_3186, BT_0311, BT_0329, BT_0330, BT_0331, BT_0333, BT_2836, BT_2837, BT_0312, BT_2790, MetaCyc_GJXV_2850_MONOMER, BT_2256, MetaCyc_GJXV_2814_MONOMER, BT_2510, BT_3911, BT_1697, BT_1689, BT_1696, MetaCyc_GJXV_1216_MONOMER, MetaCyc_GJXV_1730_MONOMER, MetaCyc_GJXV_1954_MONOMER, BT_1861, MetaCyc_GJXV_1891_MONOMER, MetaCyc_GJXV_1894_MONOMER, BT_3692, MetaCyc_GJXV_3758_MONOMER, BT_3693, MetaCyc_GJXV_3759_MONOMER, BT_0644, MetaCyc_GJXV_646_MONOMER, BT_1580, MetaCyc_GJXV_1609_MONOMER, BT_1575, MetaCyc_GJXV_1604_MONOMER, MetaCyc_GJXV_1722_MONOMER, MetaCyc_GJXV_1729_MONOMER, BT_2955, BT_4738, MetaCyc_GJXV_3018_MONOMER, MetaCyc_GJXV_4821_MONOMER, BT_1969, MetaCyc_GJXV_2558_MONOMER, MetaCyc_GJXV_3987_MONOMER, MetaCyc_GJXV_2008_MONOMER, BT_1820, BT_1822, BT_3755, BT_1449, BT_1915, BT_2076, BT_2077, MetaCyc_GJXV_1853_MONOMER, MetaCyc_GJXV_1855_MONOMER, BT_1747, MetaCyc_GJXV_1780_MONOMER, MetaCyc_GJXV_2011_MONOMER, MetaCyc_GJXV_2987_MONOMER, BT_3053, BT_3054, BT_3055

Subsystem: Pyruvate metabolism